A KEGG organism pathway
Organism: Pseudoalteromonas sp. PS1M3 (Prokaryotes > Bacteria > other Gammaproteobacteria > Pseudoalteromonas)
Genes are placed on KEGG's reference pathway by orthology. The organism may not use every step.
Only part of this genome's gene assignments is listed here.

Genes:
  gspC (PS1M3_02270): general secretion pathway protein C [K02452]
  gspD (PS1M3_02280): general secretion pathway protein D [K02453]
  gspE (PS1M3_02290): general secretion pathway protein E [K02454; EC 7.4.2.8]
  epsF (PS1M3_02300): general secretion pathway protein F [K02455]
  gspG (PS1M3_02310): general secretion pathway protein G [K02456]
  gspH (PS1M3_02320): general secretion pathway protein H [K02457]
  gspI (PS1M3_02330): general secretion pathway protein I [K02458]
  gspJ (PS1M3_02340): general secretion pathway protein J [K02459]
  gspK (PS1M3_02350): general secretion pathway protein K [K02460]
  gspL (PS1M3_02360): general secretion pathway protein L [K02461]
  secA (PS1M3_02990): preprotein translocase subunit SecA [K03070; EC 7.4.2.8]
  secB (PS1M3_28740): preprotein translocase subunit SecB [K03071]
  secE (PS1M3_29970): preprotein translocase subunit SecE [K03073]
  secF_1 (PS1M3_13970): preprotein translocase subunit SecF [K03074]
  secF_2 (PS1M3_29160): preprotein translocase subunit SecF [K03074]
  secG (PS1M3_08950): preprotein translocase subunit SecG [K03075]
  secY (PS1M3_02180): preprotein translocase subunit SecY [K03076]
  ffh (PS1M3_22310): signal recognition particle subunit SRP54 [K03106; EC 3.6.5.4]
  PS1M3_28840: signal recognition particle-docking protein FtsY [K03110]
  tatC (PS1M3_00770): sec-independent protein translocase protein TatC [K03118]
  yajC (PS1M3_29180): preprotein translocase subunit YajC [K03210]
  yidC (PS1M3_32900): YidC/Oxa1 family membrane protein insertase [K03217]
  tolC (PS1M3_27310): outer membrane protein [K12340]

This pathway is Bacterial secretion system - Pseudoalteromonas sp. PS1M3.
KEGG pathway psps03070
Class: Environmental Information Processing > Membrane transport
